poly(3-O-beta-D-glucopyranosyl-N-acetylgalactosamine 1-phosphate) wall teichoic acid biosynthesis in Isoalcanivorax pacificus
Subsystem of Alcanivorax-pacificus (paromita98/RECONSTRUCTION-OF-GENOME-SCALE-METABOLIC-MODEL), a genome-scale metabolic model of Isoalcanivorax pacificus. It holds 4 reactions and 3 genes.

1. ATP phosphohydrolase (protein-secreting), EC 7.1.2.2, 3.6.3.14
   H2O + ATP -> Phosphate + H+ + ADP  (cytosol)
   Genes: NZ_CP004387_1_4090382_4088841 or NZ_CP004387_1_3966309_3965548

2. UDP-N-acetyl-D-glucosamine 2-epimerase, EC 5.1.3.14
   H2O + UDP-N-acetylglucosamine -> UDP + N-Acetyl-D-mannosamine  (cytosol)
   Genes: NZ_CP004387_1_2355329_2354223

3. UDP-N-acetyl-D-glucosamine 2-epimerase, EC 5.1.3.14
   UDP-N-acetylglucosamine <-> UDP-N-acetyl-D-mannosamine  (cytosol)
   Genes: NZ_CP004387_1_2355329_2354223

4. N-acetyl-D-mannosamine N-acetylmannosaminohydrolase, EC 5.1.3.14
   H2O + UDP-N-acetyl-D-mannosamine -> UDP + N-Acetyl-D-mannosamine  (cytosol)
   Genes: NZ_CP004387_1_2355329_2354223